Fructose and mannose metabolism in Pseudoalteromonas phenolica
Subsystem of KBase model GCF_001444405.1, a genome-scale metabolic model of Pseudoalteromonas phenolica. It holds 3 reactions and 3 genes.
The model file names no subsystems; reactions are grouped by the subsystem or pathway that their identifiers have in BiGG, VMH, KEGG or MetaCyc, so a group may be only a fragment of its pathway.

- D-fructose-1-phosphate <=> Glycerone-phosphate + D-Glyceraldehyde in the cytosol. D-Fructose 1-phosphate D-glyceraldehyde-3-phosphate-lyase (EC 4.1.2.13), encoded by PP2015_RS02765.
- D-mannose-6-phosphate <=> D-Mannose1-phosphate in the cytosol. D-Mannose 6-phosphate 1,6-phosphomutase (EC 5.4.2.8), encoded by PP2015_RS17675.
- GDP + D-Mannose1-phosphate <=> Phosphate + GDP-mannose in the cytosol. GDP:D-mannose-1-phosphate guanylyltransferase (EC 2.7.7.22), encoded by PP2015_RS17670.